A KEGG organism pathway
Organism: Arthrobacter zhangbolii (Prokaryotes > Bacteria > Actinomycetota > Arthrobacter)
Projected from a reference pathway through KEGG orthologs, so not all of it need apply to this organism.
Only part of this genome's gene assignments is listed here. (part 1 of 2)

## Reaction sequence 1
(1) Pyruvate <=> (S)-2-Acetolactate. (S)-2-Acetolactate + CO2 <=> 2 Pyruvate (R00226, EC 2.2.1.6). Catalysed by acetolactate synthase I/II/III large subunit: MUK71_03115, MUK71_10770; acetolactate synthase I/III small subunit: ilvN (MUK71_10765).
(2) (S)-2-Acetolactate <=> 3-Hydroxy-3-methyl-2-oxobutanoic acid (R05071, EC 1.1.1.86). Catalysed by ketol-acid reductoisomerase: ilvC (MUK71_10760).
(3) 3-Hydroxy-3-methyl-2-oxobutanoic acid <=> (R)-2,3-Dihydroxy-3-methylbutanoate. (R)-2,3-Dihydroxy-3-methylbutanoate + NADP+ <=> 3-Hydroxy-3-methyl-2-oxobutanoic acid + NADPH + H+ (R04440, EC 1.1.1.86). Catalysed by ketol-acid reductoisomerase: ilvC.
  Alternative to steps 2-3: (S)-2-Acetolactate => (R)-2,3-Dihydroxy-3-methylbutanoate. (R)-2,3-Dihydroxy-3-methylbutanoate + NADP+ <=> (S)-2-Acetolactate + NADPH + H+ (R04439, EC 1.1.1.86). Catalysed by ketol-acid reductoisomerase: ilvC.
(4) (R)-2,3-Dihydroxy-3-methylbutanoate <=> 3-Methyl-2-oxobutanoic acid. (R)-2,3-Dihydroxy-3-methylbutanoate <=> 3-Methyl-2-oxobutanoic acid + H2O (R04441, EC 4.2.1.9). Catalysed by dihydroxy-acid dehydratase: ilvD (MUK71_10775).
(5) 3-Methyl-2-oxobutanoic acid <=> L-Valine. L-Valine + 2-Oxoglutarate <=> 3-Methyl-2-oxobutanoic acid + L-Glutamate (R01214, EC 2.6.1.42). Catalysed by branched-chain amino acid aminotransferase: MUK71_10695.
(6) New starting compound: 2-Oxobutanoate <=> (S)-2-Aceto-2-hydroxybutanoate. Pyruvate + 2-Oxobutanoate <=> (S)-2-Aceto-2-hydroxybutanoate + CO2 (R08648, EC 2.2.1.6). Catalysed by acetolactate synthase I/II/III large subunit: MUK71_03115, MUK71_10770; acetolactate synthase I/III small subunit: ilvN.
(7) (S)-2-Aceto-2-hydroxybutanoate <=> (R)-3-Hydroxy-3-methyl-2-oxopentanoate (R05069, EC 1.1.1.86). Catalysed by ketol-acid reductoisomerase: ilvC.
(8) (R)-3-Hydroxy-3-methyl-2-oxopentanoate <=> (R)-2,3-Dihydroxy-3-methylpentanoate. (R)-2,3-Dihydroxy-3-methylpentanoate + NADP+ <=> (R)-3-Hydroxy-3-methyl-2-oxopentanoate + NADPH + H+ (R05068, EC 1.1.1.86). Catalysed by ketol-acid reductoisomerase: ilvC.
(9) (R)-2,3-Dihydroxy-3-methylpentanoate <=> (S)-3-Methyl-2-oxopentanoic acid. (R)-2,3-Dihydroxy-3-methylpentanoate <=> (S)-3-Methyl-2-oxopentanoic acid + H2O (R05070, EC 4.2.1.9). Catalysed by dihydroxy-acid dehydratase: ilvD.
(10) (S)-3-Methyl-2-oxopentanoic acid <=> L-Isoleucine. L-Isoleucine + 2-Oxoglutarate <=> (S)-3-Methyl-2-oxopentanoic acid + L-Glutamate (R02199, EC 2.6.1.42). Catalysed by branched-chain amino acid aminotransferase: MUK71_10695.

## Reaction sequence 2 (genes listed for only part of it)
(1) 5-Phospho-alpha-D-ribose 1-diphosphate <=> 1-(5-Phospho-D-ribosyl)-ATP. 1-(5-Phospho-D-ribosyl)-ATP + Diphosphate <=> ATP + 5-Phospho-alpha-D-ribose 1-diphosphate (R01071, EC 2.4.2.17). Catalysed by ATP phosphoribosyltransferase: hisG (MUK71_07580).
(2) 1-(5-Phospho-D-ribosyl)-ATP <=> Phosphoribosyl-AMP. Reaction R04035.
(3) Phosphoribosyl-AMP <=> 5-(5-Phospho-D-ribosylaminoformimino)-1-(5-phosphoribosyl)-imidazole-4-carboxamide. Phosphoribosyl-AMP + H2O <=> 5-(5-Phospho-D-ribosylaminoformimino)-1-(5-phosphoribosyl)-imidazole-4-carboxamide (R04037, EC 3.5.4.19). Catalysed by phosphoribosyl-AMP cyclohydrolase: hisI (MUK71_07705).
(4) 5-(5-Phospho-D-ribosylaminoformimino)-1-(5-phosphoribosyl)-imidazole-4-carboxamide <=> N-(5'-Phospho-D-1'-ribulosylformimino)-5-amino-1-(5''-phospho-D-ribosyl)-4-imidazolecarboxamide (R04640, EC 5.3.1.16). Catalysed by phosphoribosyl isomerase A: priA (MUK71_06170).
(5) N-(5'-Phospho-D-1'-ribulosylformimino)-5-amino-1-(5''-phospho-D-ribosyl)-4-imidazolecarboxamide <=> D-erythro-1-(Imidazol-4-yl)glycerol 3-phosphate. N-(5'-Phospho-D-1'-ribulosylformimino)-5-amino-1-(5''-phospho-D-ribosyl)-4-imidazolecarboxamide + L-Glutamine <=> D-erythro-1-(Imidazol-4-yl)glycerol 3-phosphate + 1-(5'-Phosphoribosyl)-5-amino-4-imidazolecarboxamide + L-Glutamate (R04558, EC 4.3.2.10). Catalysed by imidazole glycerol-phosphate synthase subunit HisF: hisF (MUK71_07585); imidazole glycerol-phosphate synthase subunit HisH: hisH (MUK71_06160).
(6) D-erythro-1-(Imidazol-4-yl)glycerol 3-phosphate <=> 3-(Imidazol-4-yl)-2-oxopropyl phosphate. D-erythro-1-(Imidazol-4-yl)glycerol 3-phosphate <=> 3-(Imidazol-4-yl)-2-oxopropyl phosphate + H2O (R03457, EC 4.2.1.19). Catalysed by imidazoleglycerol-phosphate dehydratase: hisB (MUK71_06155).
(7) 3-(Imidazol-4-yl)-2-oxopropyl phosphate <=> L-Histidinol phosphate. L-Histidinol phosphate + 2-Oxoglutarate <=> 3-(Imidazol-4-yl)-2-oxopropyl phosphate + L-Glutamate (R03243, EC 2.6.1.9). Catalysed by histidinol-phosphate aminotransferase: MUK71_06150, MUK71_15555.
(8) L-Histidinol phosphate <=> L-Histidinol. L-Histidinol phosphate + H2O <=> L-Histidinol + Orthophosphate (R03013, EC 3.1.3.15). Catalysed by histidinol-phosphatase: hisN (MUK71_11420).
(9) L-Histidinol <=> L-Histidinal. L-Histidinol + NAD+ <=> L-Histidinal + NADH + H+ (R03012, EC 1.1.1.23). Catalysed by histidinol dehydrogenase: hisD (MUK71_06700).
(10) L-Histidinal <=> L-Histidine. L-Histidinal + H2O + NAD+ <=> L-Histidine + NADH + H+ (R01163, EC 1.1.1.23). Catalysed by histidinol dehydrogenase: hisD.

## Reaction sequence 3
(1) D-Glyceraldehyde 3-phosphate + Pyruvate <=> 1-Deoxy-D-xylulose 5-phosphate. Pyruvate + D-Glyceraldehyde 3-phosphate <=> 1-Deoxy-D-xylulose 5-phosphate + CO2 (R05636, EC 2.2.1.7). Catalysed by 1-deoxy-D-xylulose-5-phosphate synthase: dxs (MUK71_07095).
(2) 1-Deoxy-D-xylulose 5-phosphate <=> 2-C-Methyl-D-erythritol 4-phosphate. 2-C-Methyl-D-erythritol 4-phosphate + NADP+ <=> 1-Deoxy-D-xylulose 5-phosphate + NADPH + H+ (R05688, EC 1.1.1.267). Catalysed by 1-deoxy-D-xylulose-5-phosphate reductoisomerase: dxr (MUK71_05860).
(3) 2-C-Methyl-D-erythritol 4-phosphate <=> 4-(Cytidine 5'-diphospho)-2-C-methyl-D-erythritol. 2-C-Methyl-D-erythritol 4-phosphate + CTP <=> 4-(Cytidine 5'-diphospho)-2-C-methyl-D-erythritol + Diphosphate (R05633, EC 2.7.7.60). Catalysed by 2-C-methyl-D-erythritol 4-phosphate cytidylyltransferase: ispD (MUK71_02500).
(4) 4-(Cytidine 5'-diphospho)-2-C-methyl-D-erythritol <=> 2-Phospho-4-(cytidine 5'-diphospho)-2-C-methyl-D-erythritol. 4-(Cytidine 5'-diphospho)-2-C-methyl-D-erythritol + ATP <=> 2-Phospho-4-(cytidine 5'-diphospho)-2-C-methyl-D-erythritol + ADP (R05634, EC 2.7.1.148). Catalysed by 4-diphosphocytidyl-2-C-methyl-D-erythritol kinase: MUK71_05045.
(5) 2-Phospho-4-(cytidine 5'-diphospho)-2-C-methyl-D-erythritol <=> 2-C-Methyl-D-erythritol 2,4-cyclodiphosphate. 2-Phospho-4-(cytidine 5'-diphospho)-2-C-methyl-D-erythritol <=> 2-C-Methyl-D-erythritol 2,4-cyclodiphosphate + CMP (R05637, EC 4.6.1.12). Catalysed by 2-C-methyl-D-erythritol 2,4-cyclodiphosphate synthase: ispF (MUK71_02505).
(6) 2-C-Methyl-D-erythritol 2,4-cyclodiphosphate <=> 1-Hydroxy-2-methyl-2-butenyl 4-diphosphate. 2-C-Methyl-D-erythritol 2,4-cyclodiphosphate + 2 Reduced ferredoxin <=> 1-Hydroxy-2-methyl-2-butenyl 4-diphosphate + H2O + 2 Oxidized ferredoxin (R08689, EC 1.17.7.1). Catalysed by (E)-4-hydroxy-3-methylbut-2-enyl-diphosphate synthase: ispG (MUK71_05885). Alternatively: 1-Hydroxy-2-methyl-2-butenyl 4-diphosphate + H2O + Oxidized flavodoxin <=> 2-C-Methyl-D-erythritol 2,4-cyclodiphosphate + Reduced flavodoxin (R10859, EC 1.17.7.3). Catalysed by (E)-4-hydroxy-3-methylbut-2-enyl-diphosphate synthase: ispG.
(7) 1-Hydroxy-2-methyl-2-butenyl 4-diphosphate <=> Isopentenyl diphosphate. 1-Hydroxy-2-methyl-2-butenyl 4-diphosphate + 2 Reduced ferredoxin + 2 H+ <=> Isopentenyl diphosphate + 2 Oxidized ferredoxin + H2O (R05884, EC 1.17.7.4). Catalysed by 4-hydroxy-3-methylbut-2-en-1-yl diphosphate reductase: MUK71_12235.
(8) Isopentenyl diphosphate <=> Dimethylallyl diphosphate (R01123, EC 5.3.3.2). Catalysed by isopentenyl-diphosphate Delta-isomerase: idi (MUK71_13190).

## Reaction sequence 4 (genes listed for only part of it)
(1) Phosphoenolpyruvate + D-Erythrose 4-phosphate <=> 2-Dehydro-3-deoxy-D-arabino-heptonate 7-phosphate. Phosphoenolpyruvate + D-Erythrose 4-phosphate + H2O <=> 2-Dehydro-3-deoxy-D-arabino-heptonate 7-phosphate + Orthophosphate (R01826, EC 2.5.1.54). Catalysed by 3-deoxy-7-phosphoheptulonate synthase: MUK71_06555.
(2) 2-Dehydro-3-deoxy-D-arabino-heptonate 7-phosphate <=> 3-Dehydroquinate. 2-Dehydro-3-deoxy-D-arabino-heptonate 7-phosphate <=> 3-Dehydroquinate + Orthophosphate (R03083, EC 4.2.3.4). Catalysed by 3-dehydroquinate synthase: aroB (MUK71_09345).
(3) 3-Dehydroquinate <=> 3-Dehydroshikimate. 3-Dehydroquinate <=> 3-Dehydroshikimate + H2O (R03084, EC 4.2.1.10). Catalysed by 3-dehydroquinate dehydratase II: aroQ (MUK71_13870).
(4) 3-Dehydroshikimate <=> Shikimate. Reaction R02413.
(5) Shikimate <=> Shikimate 3-phosphate. Reaction R02412.
(6) Shikimate 3-phosphate <=> 5-O-(1-Carboxyvinyl)-3-phosphoshikimate. Phosphoenolpyruvate + Shikimate 3-phosphate <=> Orthophosphate + 5-O-(1-Carboxyvinyl)-3-phosphoshikimate (R03460, EC 2.5.1.19). Catalysed by 3-phosphoshikimate 1-carboxyvinyltransferase: aroA (MUK71_11410).
(7) 5-O-(1-Carboxyvinyl)-3-phosphoshikimate <=> Chorismate. 5-O-(1-Carboxyvinyl)-3-phosphoshikimate <=> Chorismate + Orthophosphate (R01714, EC 4.2.3.5). Catalysed by chorismate synthase: aroC (MUK71_09355).

## Reaction sequence 5
(1) 3-Methyl-2-oxobutanoic acid + Acetyl-CoA <=> alpha-Isopropylmalate. alpha-Isopropylmalate + CoA <=> Acetyl-CoA + 3-Methyl-2-oxobutanoic acid + H2O (R01213, EC 2.3.3.13). Catalysed by 2-isopropylmalate synthase: leuA (MUK71_09090).
(2) alpha-Isopropylmalate <=> (2R,3S)-3-Isopropylmalate. alpha-Isopropylmalate <=> 2-Isopropylmaleate + H2O (R03968, EC 4.2.1.33). Catalysed by 3-isopropylmalate/(R)-2-methylmalate dehydratase large subunit: leuC (MUK71_10625); 3-isopropylmalate/(R)-2-methylmalate dehydratase small subunit: leuD (MUK71_10620). Then: (2R,3S)-3-Isopropylmalate <=> 2-Isopropylmaleate + H2O (R04001, EC 4.2.1.33). Catalysed by 3-isopropylmalate/(R)-2-methylmalate dehydratase large subunit: leuC; 3-isopropylmalate/(R)-2-methylmalate dehydratase small subunit: leuD.
(3) (2R,3S)-3-Isopropylmalate => 4-Methyl-2-oxopentanoate. (2R,3S)-3-Isopropylmalate + NAD+ <=> (2S)-2-Isopropyl-3-oxosuccinate + NADH + H+ (R04426, EC 1.1.1.85). Catalysed by 3-isopropylmalate dehydrogenase: MUK71_10700. Then: 4-Methyl-2-oxopentanoate + CO2 <=> (2S)-2-Isopropyl-3-oxosuccinate (R01652). Non-enzymatic.

## Reaction sequence 6
(1) D-Glucose 1-phosphate <=> dTDP-glucose. dTTP + D-Glucose 1-phosphate <=> Diphosphate + dTDP-glucose (R02328, EC 2.7.7.24). Catalysed by glucose-1-phosphate thymidylyltransferase: rfbA (MUK71_11585).
(2) dTDP-glucose <=> dTDP-4-oxo-6-deoxy-D-glucose. dTDP-glucose <=> dTDP-4-oxo-6-deoxy-D-glucose + H2O (R06513, EC 4.2.1.46). Catalysed by dTDP-glucose 4,6-dehydratase: rfbB (MUK71_11575).
(3) dTDP-4-oxo-6-deoxy-D-glucose <=> dTDP-4-dehydro-beta-L-rhamnose (R06514, EC 5.1.3.13). Catalysed by dTDP-4-dehydrorhamnose 3,5-epimerase/reductase: MUK71_11570.
(4) dTDP-4-dehydro-beta-L-rhamnose <=> dTDP-L-rhamnose. dTDP-L-rhamnose + NADP+ <=> dTDP-4-dehydro-beta-L-rhamnose + NADPH + H+ (R02777, EC 1.1.1.133). Catalysed by dTDP-4-dehydrorhamnose 3,5-epimerase/reductase: MUK71_11570.

## Reaction sequence 7
(1) Dimethylallyl diphosphate + Isopentenyl diphosphate <=> Geranyl diphosphate. Dimethylallyl diphosphate + Isopentenyl diphosphate <=> Diphosphate + Geranyl diphosphate (R01658, EC 2.5.1.1). Catalysed by geranylgeranyl diphosphate synthase, type I: MUK71_06575; geranylgeranyl diphosphate synthase, type II: MUK71_13185.
(2) Geranyl diphosphate + Isopentenyl diphosphate <=> trans,trans-Farnesyl diphosphate. Geranyl diphosphate + Isopentenyl diphosphate <=> Diphosphate + trans,trans-Farnesyl diphosphate (R02003, EC 2.5.1.10). Catalysed by geranylgeranyl diphosphate synthase, type I: MUK71_06575; geranylgeranyl diphosphate synthase, type II: MUK71_13185.
(3) trans,trans-Farnesyl diphosphate + Isopentenyl diphosphate <=> Geranylgeranyl diphosphate. trans,trans-Farnesyl diphosphate + Isopentenyl diphosphate <=> Diphosphate + Geranylgeranyl diphosphate (R02061, EC 2.5.1.29). Catalysed by geranylgeranyl diphosphate synthase, type I: MUK71_06575; geranylgeranyl diphosphate synthase, type II: MUK71_13185.

## Reaction sequence 8
(1) L-Serine <=> O-Acetyl-L-serine. L-Serine + Acetyl-CoA <=> O-Acetyl-L-serine + CoA (R00586, EC 2.3.1.30). Catalysed by serine O-acetyltransferase: cysE (MUK71_10215).
(2) O-Acetyl-L-serine + Hydrogen sulfide <=> L-Cysteine. O-Acetyl-L-serine + Hydrogen sulfide <=> L-Cysteine + Acetate (R00897, EC 2.5.1.47). Catalysed by cysteine synthase: cysK (MUK71_10210).

## Reaction sequence 9 (genes listed for only part of it)
(1) L-Aspartate <=> 4-Phospho-L-aspartate. ATP + L-Aspartate <=> ADP + 4-Phospho-L-aspartate (R00480, EC 2.7.2.4). Catalysed by aspartate kinase: MUK71_01070.
(2) 4-Phospho-L-aspartate <=> L-Aspartate 4-semialdehyde. L-Aspartate 4-semialdehyde + Orthophosphate + NADP+ <=> 4-Phospho-L-aspartate + NADPH + H+ (R02291, EC 1.2.1.11). Catalysed by aspartate-semialdehyde dehydrogenase: asd (MUK71_12980).
(3) L-Aspartate 4-semialdehyde <=> (2S,4S)-4-Hydroxy-2,3,4,5-tetrahydrodipicolinate. L-Aspartate 4-semialdehyde + Pyruvate <=> (2S,4S)-4-Hydroxy-2,3,4,5-tetrahydrodipicolinate + H2O (R10147, EC 4.3.3.7). Catalysed by 4-hydroxy-tetrahydrodipicolinate synthase: dapA (MUK71_06045).
(4) (2S,4S)-4-Hydroxy-2,3,4,5-tetrahydrodipicolinate <=> 2,3,4,5-Tetrahydrodipicolinate. 2,3,4,5-Tetrahydrodipicolinate + NAD+ + H2O <=> (2S,4S)-4-Hydroxy-2,3,4,5-tetrahydrodipicolinate + NADH + H+ (R04198, EC 1.17.1.8). Catalysed by 4-hydroxy-tetrahydrodipicolinate reductase: dapB (MUK71_06030). Alternatively: 2,3,4,5-Tetrahydrodipicolinate + NADP+ + H2O <=> (2S,4S)-4-Hydroxy-2,3,4,5-tetrahydrodipicolinate + NADPH + H+ (R04199, EC 1.17.1.8). Catalysed by 4-hydroxy-tetrahydrodipicolinate reductase: dapB.
(5) 2,3,4,5-Tetrahydrodipicolinate <=> LL-2,6-Diaminoheptanedioate. Reaction R07613.
(6) LL-2,6-Diaminoheptanedioate <=> meso-2,6-Diaminoheptanedioate (R02735, EC 5.1.1.7). Catalysed by diaminopimelate epimerase: dapF (MUK71_06120).
(7) meso-2,6-Diaminoheptanedioate <=> L-Lysine. meso-2,6-Diaminoheptanedioate <=> L-Lysine + CO2 (R00451, EC 4.1.1.20). Catalysed by diaminopimelate decarboxylase: lysA (MUK71_11205).

## Reaction sequence 10
(1) Chorismate <=> Anthranilate. Chorismate + Ammonia <=> Anthranilate + Pyruvate + H2O (R00985, EC 4.1.3.27). Catalysed by anthranilate synthase component I: MUK71_07710. Alternatively: Chorismate + L-Glutamine <=> Anthranilate + Pyruvate + L-Glutamate (R00986, EC 4.1.3.27). Catalysed by anthranilate synthase component I: MUK71_07710.
(2) Anthranilate <=> N-(5-Phospho-D-ribosyl)anthranilate. N-(5-Phospho-D-ribosyl)anthranilate + Diphosphate <=> Anthranilate + 5-Phospho-alpha-D-ribose 1-diphosphate (R01073, EC 2.4.2.18). Catalysed by anthranilate phosphoribosyltransferase: trpD (MUK71_09000).
(3) N-(5-Phospho-D-ribosyl)anthranilate <=> 1-(2-Carboxyphenylamino)-1-deoxy-D-ribulose 5-phosphate (R03509, EC 5.3.1.24). Catalysed by phosphoribosyl isomerase A: priA.
(4) 1-(2-Carboxyphenylamino)-1-deoxy-D-ribulose 5-phosphate <=> Indoleglycerol phosphate. 1-(2-Carboxyphenylamino)-1-deoxy-D-ribulose 5-phosphate <=> Indoleglycerol phosphate + CO2 + H2O (R03508, EC 4.1.1.48). Catalysed by indole-3-glycerol phosphate synthase: trpC (MUK71_07725).
(5) Indoleglycerol phosphate <=> L-Tryptophan. L-Serine + Indoleglycerol phosphate <=> L-Tryptophan + D-Glyceraldehyde 3-phosphate + H2O (R02722, EC 4.2.1.20). Catalysed by tryptophan synthase alpha chain: trpA (MUK71_07735); tryptophan synthase beta chain: trpB (MUK71_07730).

## Reaction sequence 11 (genes listed for only part of it)
(1) L-Glutamate <=> L-Glutamyl-tRNA(Glu). tRNA(Glu) + L-Glutamate + ATP <=> L-Glutamyl-tRNA(Glu) + Diphosphate + AMP (R05578, EC 6.1.1.17). Catalysed by glutamyl-tRNA synthetase: gluQRS (MUK71_03285), gltX (MUK71_10660).
(2) L-Glutamyl-tRNA(Glu) <=> (S)-4-Amino-5-oxopentanoate. Reaction R04109.
(3) (S)-4-Amino-5-oxopentanoate <=> 5-Aminolevulinate. 5-Aminolevulinate <=> (S)-4-Amino-5-oxopentanoate (R02272, EC 5.4.3.8). Catalysed by glutamate-1-semialdehyde 2,1-aminomutase: hemL (MUK71_11920).
(4) 5-Aminolevulinate <=> Porphobilinogen. 2 5-Aminolevulinate <=> Porphobilinogen + 2 H2O (R00036, EC 4.2.1.24). Catalysed by porphobilinogen synthase: hemB (MUK71_11925).
(5) Porphobilinogen <=> Hydroxymethylbilane. 4 Porphobilinogen + H2O <=> Hydroxymethylbilane + 4 Ammonia (R00084, EC 2.5.1.61). Catalysed by hydroxymethylbilane synthase: hemC (MUK71_11935).
(6) Hydroxymethylbilane <=> Uroporphyrinogen III. Reaction R03165.
(7) Uroporphyrinogen III <=> Coproporphyrinogen III. Uroporphyrinogen III <=> Coproporphyrinogen III + 4 CO2 (R03197, EC 4.1.1.37). Catalysed by uroporphyrinogen decarboxylase: hemE (MUK71_11955).
(8) Coproporphyrinogen III <=> Protoporphyrinogen IX. Reaction R03220 or R06895.
(9) Protoporphyrinogen IX <=> Protoporphyrin. Protoporphyrinogen IX + 3 Oxygen <=> Protoporphyrin + 3 Hydrogen peroxide (R03222, EC 1.3.3.4). Catalysed by protoporphyrinogen/coproporphyrinogen III oxidase: hemG (MUK71_11950).
(10) Protoporphyrin <=> Heme. Reaction R00310.

## Reaction sequence 12 (genes listed for only part of it)
(1) Acetyl-CoA + Oxaloacetate <=> Citrate. Citrate + CoA <=> Acetyl-CoA + H2O + Oxaloacetate (R00351, EC 2.3.3.1, 2.3.3.5). Catalysed by citrate synthase: MUK71_12135; 2-methylcitrate synthase: MUK71_06395.
(2) Citrate <=> cis-Aconitate. Citrate <=> cis-Aconitate + H2O (R01325, EC 4.2.1.3). Catalysed by aconitate hydratase A / 2-methylisocitrate dehydratase: acnA (MUK71_07090).
(3) cis-Aconitate <=> Isocitrate. Isocitrate <=> cis-Aconitate + H2O (R01900, EC 4.2.1.3). Catalysed by aconitate hydratase A / 2-methylisocitrate dehydratase: acnA.
(4) Isocitrate <=> Glyoxylate. Isocitrate <=> Succinate + Glyoxylate (R00479, EC 4.1.3.1). Catalysed by isocitrate/methylisocitrate lyase: aceA (MUK71_01735).
(5) Acetyl-CoA + Glyoxylate <=> (S)-Malate. (S)-Malate + CoA <=> Acetyl-CoA + H2O + Glyoxylate (R00472, EC 2.3.3.9). Catalysed by malate synthase: aceB (MUK71_01730), aceB (MUK71_15480).
(6) (S)-Malate <=> Oxaloacetate. Reaction R00342.

## Reaction sequence 13 (genes listed for only part of it)
(1) D-Glucose 1-phosphate <=> ADP-glucose. ATP + D-Glucose 1-phosphate <=> Diphosphate + ADP-glucose (R00948, EC 2.7.7.27). Catalysed by glucose-1-phosphate adenylyltransferase: glgC (MUK71_08710).
(2) ADP-glucose <=> Amylose. Reaction R02421.
(3) Amylose <=> Starch (R02110, EC 2.4.1.18). Catalysed by 1,4-alpha-glucan branching enzyme: glgB (MUK71_02540).
(4) Starch <=> Maltodextrin. Starch + n H2O <=> (n+1) Maltodextrin (R11261, EC 3.2.1.68). Catalysed by isoamylase: glgX (MUK71_02520), glgX (MUK71_12540).
(5) Maltodextrin <=> 1-alpha-D-[(1->4)-alpha-D-Glucosyl](n-1)-alpha-D-glucopyranoside (R01824, EC 5.4.99.15). Catalysed by (1->4)-alpha-D-glucan 1-alpha-D-glucosylmutase: treY (MUK71_12535).
(6) 1-alpha-D-[(1->4)-alpha-D-Glucosyl](n-1)-alpha-D-glucopyranoside <=> alpha,alpha-Trehalose. 1-alpha-D-[(1->4)-alpha-D-Glucosyl](n-1)-alpha-D-glucopyranoside + H2O <=> alpha,alpha-Trehalose + Maltodextrin (R11256, EC 3.2.1.141). Catalysed by maltooligosyltrehalose trehalohydrolase: treZ (MUK71_12530).

## Reaction sequence 14 (genes listed for only part of it)
(1) Ammonia <=> L-Glutamine. ATP + L-Glutamate + Ammonia <=> ADP + Orthophosphate + L-Glutamine (R00253, EC 6.3.1.2). Catalysed by glutamine synthetase: MUK71_06730, glnA (MUK71_06810).
(2) L-Glutamine <=> Carbamoyl phosphate. 2 ATP + L-Glutamine + HCO3- + H2O <=> 2 ADP + Orthophosphate + L-Glutamate + Carbamoyl phosphate (R00575, EC 6.3.5.5). Catalysed by carbamoyl-phosphate synthase large subunit: carB (MUK71_09300); carbamoyl-phosphate synthase small subunit: carA (MUK71_09305).
(3) Carbamoyl phosphate <=> L-Citrulline. Carbamoyl phosphate + L-Ornithine <=> Orthophosphate + L-Citrulline (R01398, EC 2.1.3.3). Catalysed by ornithine carbamoyltransferase: argF (MUK71_06270).
(4) L-Citrulline <=> N-(L-Arginino)succinate. ATP + L-Citrulline + L-Aspartate <=> AMP + Diphosphate + N-(L-Arginino)succinate (R01954, EC 6.3.4.5). Catalysed by argininosuccinate synthase: MUK71_06280.
(5) N-(L-Arginino)succinate <=> L-Arginine. N-(L-Arginino)succinate <=> Fumarate + L-Arginine (R01086, EC 4.3.2.1). Catalysed by argininosuccinate lyase: argH (MUK71_06285).
(6) L-Arginine <=> CO2 + Ammonia. Reaction R13308.

## Reaction sequence 15 (genes listed for only part of it)
(1) L-Valine <=> 3-Methyl-2-oxobutanoic acid. Reaction R01214 (MUK71_10695), as in step 5 of reaction sequence 1.
(2) 3-Methyl-2-oxobutanoic acid <=> 2-Dehydropantoate. 5,10-Methylenetetrahydrofolate + 3-Methyl-2-oxobutanoic acid + H2O <=> Tetrahydrofolate + 2-Dehydropantoate (R01226, EC 2.1.2.11). Catalysed by 3-methyl-2-oxobutanoate hydroxymethyltransferase: panB (MUK71_06725).
(3) 2-Dehydropantoate <=> (R)-Pantoate. Reaction R02472.
(4) New starting compound: L-Aspartate <=> beta-Alanine. L-Aspartate <=> beta-Alanine + CO2 (R00489, EC 4.1.1.11, 4.1.1.15). Catalysed by aspartate 1-decarboxylase: MUK71_14170; glutamate decarboxylase: MUK71_08265.
(5) (R)-Pantoate + beta-Alanine <=> Pantothenate. ATP + (R)-Pantoate + beta-Alanine <=> AMP + Diphosphate + Pantothenate (R02473, EC 6.3.2.1). Catalysed by pantoate--beta-alanine ligase: panC (MUK71_00505).

## Reaction sequence 16 (genes listed for only part of it)
(1) L-Aspartate <=> 4-Phospho-L-aspartate. Reaction R00480 (MUK71_01070), as in step 1 of reaction sequence 9.
(2) 4-Phospho-L-aspartate <=> L-Aspartate 4-semialdehyde. Reaction R02291 (asd), as in step 2 of reaction sequence 9.
(3) L-Aspartate 4-semialdehyde <=> L-Homoserine. Reaction R01773 or R01775.
(4) L-Homoserine <=> O-Phospho-L-homoserine. ATP + L-Homoserine <=> ADP + O-Phospho-L-homoserine (R01771, EC 2.7.1.39). Catalysed by homoserine kinase: thrB (MUK71_11190).
(5) O-Phospho-L-homoserine <=> L-Threonine. O-Phospho-L-homoserine + H2O <=> L-Threonine + Orthophosphate (R01466, EC 4.2.3.1). Catalysed by threonine synthase: thrC (MUK71_11195).

## Further reactions
  OPC8-CoA <=> trans-2-Enoyl-OPC8-CoA. OPC8-CoA + FAD <=> trans-2-Enoyl-OPC8-CoA + FADH2 (R07888, EC 1.3.3.6). Catalysed by acyl-CoA oxidase: MUK71_08720.
  3-Oxo-OPC8-CoA <=> OPC6-CoA. OPC6-CoA + Acetyl-CoA <=> CoA + 3-Oxo-OPC8-CoA (R07891, EC 2.3.1.16). Catalysed by acetyl-CoA acyltransferase: MUK71_07135.
  OPC6-CoA <=> trans-2-Enoyl-OPC6-CoA. OPC6-CoA + FAD <=> trans-2-Enoyl-OPC6-CoA + FADH2 (R07892, EC 1.3.3.6). Catalysed by acyl-CoA oxidase: MUK71_08720.
  3-Oxo-OPC6-CoA <=> OPC4-CoA. OPC4-CoA + Acetyl-CoA <=> CoA + 3-Oxo-OPC6-CoA (R07895, EC 2.3.1.16). Catalysed by acetyl-CoA acyltransferase: MUK71_07135.
  OPC4-CoA <=> trans-2-Enoyl-OPC4-CoA. OPC4-CoA + FAD <=> trans-2-Enoyl-OPC4-CoA + FADH2 (R07896, EC 1.3.3.6). Catalysed by acyl-CoA oxidase: MUK71_08720.
  3-Oxo-OPC4-CoA <=> (+)-7-Isojasmonic acid CoA. (+)-7-Isojasmonic acid CoA + Acetyl-CoA <=> CoA + 3-Oxo-OPC4-CoA (R07899, EC 2.3.1.16). Catalysed by acetyl-CoA acyltransferase: MUK71_07135.
  Acetyl-CoA <=> Acetoacetyl-CoA. 2 Acetyl-CoA <=> CoA + Acetoacetyl-CoA (R00238, EC 2.3.1.16, 2.3.1.9). Catalysed by acetyl-CoA C-acetyltransferase: MUK71_07260, MUK71_08730, MUK71_12835; acetyl-CoA acyltransferase: MUK71_07135.
  Isochorismate <=> 2-Succinyl-5-enolpyruvyl-6-hydroxy-3-cyclohexene-1-carboxylate. Isochorismate + 2-Oxoglutarate <=> 2-Succinyl-5-enolpyruvyl-6-hydroxy-3-cyclohexene-1-carboxylate + CO2 (R08165, EC 2.2.1.9). Catalysed by 2-succinyl-5-enolpyruvyl-6-hydroxy-3-cyclohexene-1-carboxylate synthase: menD (MUK71_13345).
  Hydrogen peroxide <=> Oxygen. 2 Hydrogen peroxide <=> Oxygen + 2 H2O (R00009, EC 1.11.1.6). Catalysed by catalase: MUK71_04410.
  Glyoxylate + L-Glutamate <=> 2-Oxoglutarate + Glycine. Glycine + 2-Oxoglutarate <=> Glyoxylate + L-Glutamate (R00372, EC 2.6.1.-). Catalysed by 2-aminoadipate transaminase: MUK71_15535.
  Glycine <=> L-Serine. 5,10-Methylenetetrahydrofolate + Glycine + H2O <=> Tetrahydrofolate + L-Serine (R00945, EC 2.1.2.1). Catalysed by glycine hydroxymethyltransferase: MUK71_15425.
  Glycine <=> Ammonia. Glycine + Tetrahydrofolate + NAD+ <=> 5,10-Methylenetetrahydrofolate + Ammonia + CO2 + NADH + H+ (R01221, EC 1.4.1.27). Catalysed by glycine cleavage system P protein (glycine dehydrogenase): gcvP (MUK71_15440); dihydrolipoyl dehydrogenase: lpdA (MUK71_06920), lpdA (MUK71_08190); glycine cleavage system T protein (aminomethyltransferase): gcvT (MUK71_15435); glycine cleavage system H protein: gcvH (MUK71_15430).
  GTP <=> 2,5-Diamino-6-(5-phospho-D-ribosylamino)pyrimidin-4(3H)-one. GTP + 4 H2O <=> Formate + 2,5-Diamino-6-(5-phospho-D-ribosylamino)pyrimidin-4(3H)-one + 2 Orthophosphate (R00425, EC 3.5.4.25). Catalysed by GTP cyclohydrolase II: ribA (MUK71_07495).
  2,5-Diamino-6-(5-phospho-D-ribosylamino)pyrimidin-4(3H)-one <=> 5-Amino-6-(5'-phosphoribosylamino)uracil. 2,5-Diamino-6-(5-phospho-D-ribosylamino)pyrimidin-4(3H)-one + H2O <=> 5-Amino-6-(5'-phosphoribosylamino)uracil + Ammonia (R03459, EC 3.5.4.26). Catalysed by diaminohydroxyphosphoribosylaminopyrimidine deaminase / 5-amino-6-(5-phosphoribosylamino)uracil reductase: ribD (MUK71_07480).
  5-Amino-6-(5'-phosphoribosylamino)uracil <=> 5-Amino-6-(5'-phospho-D-ribitylamino)uracil. 5-Amino-6-(5'-phospho-D-ribitylamino)uracil + NADP+ <=> 5-Amino-6-(5'-phosphoribosylamino)uracil + NADPH + H+ (R03458, EC 1.1.1.193). Catalysed by diaminohydroxyphosphoribosylaminopyrimidine deaminase / 5-amino-6-(5-phosphoribosylamino)uracil reductase: ribD.
  D-Ribulose 5-phosphate <=> L-3,4-Dihydroxybutan-2-one 4-phosphate. D-Ribulose 5-phosphate <=> L-3,4-Dihydroxybutan-2-one 4-phosphate + Formate (R07281, EC 4.1.99.12). Catalysed by 3,4-dihydroxy 2-butanone 4-phosphate synthase: ribB (MUK71_07490).
  5-Amino-6-(1-D-ribitylamino)uracil + L-3,4-Dihydroxybutan-2-one 4-phosphate <=> 6,7-Dimethyl-8-(D-ribityl)lumazine. 5-Amino-6-(1-D-ribitylamino)uracil + L-3,4-Dihydroxybutan-2-one 4-phosphate <=> 6,7-Dimethyl-8-(D-ribityl)lumazine + 2 H2O + Orthophosphate (R04457, EC 2.5.1.78). Catalysed by 6,7-dimethyl-8-ribityllumazine synthase: ribH (MUK71_07500).
  Riboflavin <=> FMN. ATP + Riboflavin <=> ADP + FMN (R00549, EC 2.7.1.26). Catalysed by riboflavin kinase / FMN adenylyltransferase: MUK71_05965.
  FMN <=> FAD. ATP + FMN <=> Diphosphate + FAD (R00161, EC 2.7.7.2). Catalysed by riboflavin kinase / FMN adenylyltransferase: MUK71_05965.
  Demethylmenaquinol <=> Menaquinol. Demethylmenaquinol + S-Adenosyl-L-methionine <=> Menaquinol + S-Adenosyl-L-homocysteine (R09736, EC 2.1.1.163). Catalysed by demethylmenaquinone methyltransferase / 2-methoxy-6-polyprenyl-1,4-benzoquinol methylase: MUK71_13315.
  2-Methoxy-6-all-trans-polyprenyl-1,4-benzoquinol <=> 5-Methoxy-2-methyl-3-(all-trans-polyprenyl)benzene-1,4-diol. S-Adenosyl-L-methionine + 2-Methoxy-6-all-trans-polyprenyl-1,4-benzoquinol <=> S-Adenosyl-L-homocysteine + 5-Methoxy-2-methyl-3-(all-trans-polyprenyl)benzene-1,4-diol (R09737, EC 2.1.1.201). Catalysed by demethylmenaquinone methyltransferase / 2-methoxy-6-polyprenyl-1,4-benzoquinol methylase: MUK71_13315.

This pathway is Biosynthesis of secondary metabolites - Arthrobacter zhangbolii.
KEGG pathway azh01110
Class: Pathway map
